Valine, leucine and isoleucine biosynthesis in Methanobacterium sp. (strain AL-21)
Subsystem of Path2Models BMID000000141961, a genome-scale metabolic model of Methanobacterium sp. (strain AL-21). It holds 24 reactions and 27 genes.
The model assigns no subsystems; reactions are grouped by the KEGG pathway of their KEGG reaction, so a group may be only a fragment of its pathway. Arrows are two-way because the pipeline did not curate directions.

1. R03898 (MNXR15483_i), EC 4.2.1.35
   H2O + citraconate(2-) <=> D-erythro-3-methylmalate(2-)  (intracellular)
   Genes: Metbo_0169 or Metbo_0170 or Metbo_1944

2. (2R,3S)-3-methylmalate:NAD+ oxidoreductase (MNXR14719_i), EC 1.1.1.85, 1.1.1.n5
   NADH(2-) + CO(2) + 2-oxobutanoate <=> D-erythro-3-methylmalate(2-) + NAD(+)  (intracellular)
   Genes: Metbo_0171

3. 3-Isopropylmalate:NAD+ oxidoreductase (MNXR3132_i), EC 1.1.1.85
   H(+) + NADH(2-) + (2S)-2-isopropyl-3-oxosuccinate(2-) <=> NAD(+) + (2R,3S)-3-isopropylmalate(2-)  (intracellular)
   Genes: Metbo_0171 or MetaCyc_GI5U_175_MONOMER or MetaCyc_GI5U_604_MONOMER

4. 3-Isopropylmalate hydro-lyase (MNXR3133_i), EC 4.2.1.33
   (2R,3S)-3-isopropylmalate(2-) <=> 2-isopropylmaleate(2-) + H2O  (intracellular)
   Genes: Metbo_0169 or Metbo_0170 or Metbo_1944 or MetaCyc_GI5U_173_MONOMER or MetaCyc_GI5U_2110_MONOMER

5. 2-Isopropylmalate hydro-lyase (MNXR3134_i), EC 4.2.1.33
   (2S)-2-isopropylmalate(2-) <=> 2-isopropylmaleate(2-) + H2O  (intracellular)
   Genes: Metbo_0169 or Metbo_0170 or Metbo_1944 or MetaCyc_GI5U_173_MONOMER or MetaCyc_GI5U_2110_MONOMER

6. L-leucine:NAD+ oxidoreductase (deaminating) (MNXR5732_i), EC 1.4.1.9
   H(+) + NADH(2-) + NH4(+) + 4-methyl-2-oxopentanoate <=> L-leucine zwitterion + H2O + NAD(+)  (intracellular)
   Genes: Metbo_0098

7. L-Leucine:2-oxoglutarate aminotransferase (MNXR31792_i), EC 2.6.1.42, 2.6.1.6, 2.6.1.67
   4-methyl-2-oxopentanoate + L-glutamate <=> L-leucine zwitterion + 2-oxoglutarate  (intracellular)
   Genes: Metbo_0098 or MetaCyc_GI5U_101_MONOMER

8. L-Valine:2-oxoglutarate aminotransferase (MNXR32586_i), EC 2.6.1.42, 2.6.1.6
   3-methyl-2-oxobutanoate + L-glutamate <=> L-valine zwitterion + 2-oxoglutarate  (intracellular)
   Genes: Metbo_0098 or MetaCyc_GI5U_101_MONOMER

9. L-Isoleucine:2-oxoglutarate aminotransferase (MNXR31743_i), EC 2.6.1.42, 2.6.1.67
   2-oxoglutarate + L-isoleucine zwitterion <=> (S)-3-methyl-2-oxovalerate + L-glutamate  (intracellular)
   Genes: Metbo_0098 or MetaCyc_GI5U_101_MONOMER

10. (R)-2,3-Dihydroxy-3-methylpentanoate hydro-lyase (MNXR1536_i), EC 4.2.1.9
   H2O + (S)-3-methyl-2-oxovalerate <=> (2R,3R)-2,3-dihydroxy-3-methylpentanoate  (intracellular)
   Genes: Metbo_0087 or MetaCyc_GI5U_88_MONOMER

11. (R)-2,3-Dihydroxy-3-methylpentanoate:NADP+ oxidoreductase (isomerizing) (MNXR15892_i), EC 1.1.1.86
   H(+) + (R)-3-hydroxy-3-methyl-2-oxopentanoate + NADPH <=> (2R,3R)-2,3-dihydroxy-3-methylpentanoate + NADP(+)  (intracellular)
   Genes: Metbo_0094

12. (R)-2,3-Dihydroxy-3-methylbutanoate:NADP+ oxidoreductase (isomerizing) (MNXR15675_i), EC 1.1.1.86
   H(+) + 3-hydroxy-3-methyl-2-oxobutanoate + NADPH <=> NADP(+) + 2,3-dihydroxy-3-methylbutanoate  (intracellular)
   Genes: Metbo_0094

13. 2,3-Dihydroxy-3-methylbutanoate hydro-lyase (MNXR1535_i), EC 4.2.1.9
   2,3-dihydroxy-3-methylbutanoate <=> H2O + 3-methyl-2-oxobutanoate  (intracellular)
   Genes: Metbo_0087 or MetaCyc_GI5U_88_MONOMER

14. acetyl-CoA:3-methyl-2-oxobutanoate C-acetyltransferase (thioester-hydrolysing, carboxymethyl-forming) (MNXR3135_i), EC 2.3.3.13, 4.1.3.12
   H2O + acetyl-CoA(4-) + 3-methyl-2-oxobutanoate <=> H(+) + CoA + (2S)-2-isopropylmalate(2-)  (intracellular)
   Genes: Metbo_0066 or MetaCyc_GI5U_2111_MONOMER

15. L-Valine:pyruvate aminotransferase (MNXR5342_i), EC 2.6.1.66
   3-methyl-2-oxobutanoate + L-alanine zwitterion <=> L-valine zwitterion + pyruvate  (intracellular)
   Genes: Metbo_0098

16. R07399 (MNXR8806_i), EC 2.3.1.182
   H2O + acetyl-CoA(4-) + pyruvate <=> H(+) + CoA + D-citramalate(2-)  (intracellular)
   Genes: Metbo_2364 or MetaCyc_GI5U_67_MONOMER or MetaCyc_GI5U_2111_MONOMER or MetaCyc_GI5U_2408_MONOMER

17. (R)-2-Methylmalate hydro-lyase (MNXR7636_i), EC 4.2.1.35
   H2O + citraconate(2-) <=> D-citramalate(2-)  (intracellular)
   Genes: Metbo_0169 or Metbo_0170 or Metbo_1944 or MetaCyc_GI5U_174_MONOMER or MetaCyc_GI5U_1982_MONOMER

18. pyruvate:2-oxobutanoate acetaldehydetransferase (decarboxylating) (MNXR385_i), EC 2.2.1.6, 4.1.3.18
   H(+) + 2-oxobutanoate + pyruvate <=> (S)-2-hydroxy-2-ethyl-3-oxobutanoate + CO(2)  (intracellular)
   Genes: Metbo_0092 or Metbo_0093 or Metbo_0566 or MetaCyc_GI5U_94_MONOMER or MetaCyc_GI5U_93_MONOMER or MetaCyc_GI5U_589_MONOMER or MetaCyc_GI5U_2075_MONOMER

19. (S)-2-Aceto-2-hydroxybutanoate:NADP+ oxidoreductase (isomerizing) (MNXR15893_i), EC 1.1.1.86, 5.4.99.3
   (S)-2-hydroxy-2-ethyl-3-oxobutanoate <=> (R)-3-hydroxy-3-methyl-2-oxopentanoate  (intracellular)
   Genes: Metbo_0094

20. pyruvate:pyruvate acetaldehydetransferase (decarboxylating) (MNXR392_i), EC 2.2.1.6, 4.1.3.18
   H(+) + 2 pyruvate <=> CO(2) + 2-acetyllactate  (intracellular)
   Genes: Metbo_0092 or Metbo_0093 or Metbo_0566 or MetaCyc_GI5U_94_MONOMER or MetaCyc_GI5U_93_MONOMER or MetaCyc_GI5U_589_MONOMER or MetaCyc_GI5U_2075_MONOMER

21. 2-Acetolactate methylmutase (MNXR6714_i), EC 1.1.1.86, 5.4.99.3
   3-hydroxy-3-methyl-2-oxobutanoate <=> 2-acetyllactate  (intracellular)
   Genes: Metbo_0094

22. R01652 (MNXR3962_i), EC 1.1.1.85
   H(+) + (2S)-2-isopropyl-3-oxosuccinate(2-) <=> CO(2) + 4-methyl-2-oxopentanoate  (intracellular)
   Genes: Metbo_0171

23. L-Valine:NAD+ oxidoreductase(deaminating) (MNXR14818_i), EC 1.4.1.23, 1.4.1.9
   H(+) + NADH(2-) + NH4(+) + 3-methyl-2-oxobutanoate <=> L-valine zwitterion + H2O + NAD(+)  (intracellular)
   Genes: Metbo_0098

24. L-Isoleucine:NAD+ oxidoreductase(deaminating) (MNXR14982_i), EC 1.4.1.9
   H2O + L-isoleucine zwitterion + NAD(+) <=> H(+) + NADH(2-) + NH4(+) + (S)-3-methyl-2-oxovalerate  (intracellular)
   Genes: Metbo_0098

Genes: Metbo_0098, MetaCyc_GI5U_101_MONOMER, Metbo_2364, MetaCyc_GI5U_67_MONOMER, MetaCyc_GI5U_2111_MONOMER, MetaCyc_GI5U_2408_MONOMER, Metbo_0169, Metbo_0170, Metbo_1944, Metbo_0171, Metbo_0094, MetaCyc_GI5U_173_MONOMER, MetaCyc_GI5U_2110_MONOMER, MetaCyc_GI5U_175_MONOMER, MetaCyc_GI5U_604_MONOMER, Metbo_0066, Metbo_0087, MetaCyc_GI5U_88_MONOMER, Metbo_0092, Metbo_0093, Metbo_0566, MetaCyc_GI5U_94_MONOMER, MetaCyc_GI5U_93_MONOMER, MetaCyc_GI5U_589_MONOMER, MetaCyc_GI5U_2075_MONOMER, MetaCyc_GI5U_174_MONOMER, MetaCyc_GI5U_1982_MONOMER